Pentose and glucuronate interconversions in Helicobacter pylori CPY6271
Subsystem of AGORA2 Helicobacter pylori CPY6271, a genome-scale metabolic model of Helicobacter pylori CPY6271, version 2.01. It holds 6 reactions and 7 genes.
Reactions are grouped by the subsystem they have in other AGORA2 strains.

1. L-arabinose isomerase (ARAI), EC 5.3.1.4
   L-arabinose ⇌ L-Ribulose  (cytoplasm)
   Genes: AYS67_RS05630

2. 2-dehydro-3-deoxygluconokinase (DDGLK), EC 2.7.1.178, 2.7.1.45
   2-Dehydro-3-deoxy-D-gluconate + ATP → 2-Dehydro-3-deoxy-D-gluconate 6-phosphate + ADP + proton  (cytoplasm)
   Genes: AYS67_RS01785

3. D ribose aldose ketose isomerase (DRIBI)
   D-ribose ⇌ D-ribulose  (cytoplasm)
   Genes: AYS67_RS05300

4. D-Galactono-1,4-lactone hydroxyacylhydrolase (GLHAH)
   gamma-D-Galactonolactone + Water ⇌ D-Galactonate + proton  (cytoplasm)
   Genes: WP_000173996.1

5. L-ribulose-5-phosphate 3-epimerase (RB5PE)
   L-Ribulose 5-phosphate ⇌ L-Xylulose 5-phosphate  (cytoplasm)
   Genes: 992020.3.1367_38.peg

6. xylose isomerase (XYLI1), EC 5.3.1.5
   aldehydo-D-xylose ⇌ D-xylulose  (cytoplasm)
   Genes: WP_000957589.1 or AYS67_RS07475

Genes: AYS67_RS05630, AYS67_RS01785, AYS67_RS05300, WP_000173996.1, 992020.3.1367_38.peg, WP_000957589.1, AYS67_RS07475